Fatty acid degradation - Bacillus sp. 1NLA3E
KEGG pathway baci00071
Organism: Bacillus sp. 1NLA3E (Prokaryotes > Bacteria > Bacilli > Bacillus)
Derived from the reference map by orthology, which does not show that the pathway is active here.
Class: Metabolism > Lipid metabolism

## beta-Oxidation (module M00087, partly present)
Step 1: Palmitoyl-CoA => trans-Hexadec-2-enoyl-CoA. Reaction R01279. No gene is listed for this step.
Step 2: trans-Hexadec-2-enoyl-CoA <=> (S)-3-Hydroxyhexadecanoyl-CoA. (S)-3-Hydroxyhexadecanoyl-CoA <=> trans-Hexadec-2-enoyl-CoA + H2O (R04738, EC 4.2.1.17). Catalysed by enoyl-CoA hydratase: B1NLA3E_16985.
Step 3: (S)-3-Hydroxyhexadecanoyl-CoA <=> 3-Oxopalmitoyl-CoA. (S)-3-Hydroxyhexadecanoyl-CoA + NAD+ <=> 3-Oxopalmitoyl-CoA + NADH + H+ (R04737, EC 1.1.1.35). Catalysed by 3-hydroxyacyl-CoA dehydrogenase: B1NLA3E_18820.
Step 4: 3-Oxopalmitoyl-CoA <=> Tetradecanoyl-CoA + Acetyl-CoA. Tetradecanoyl-CoA + Acetyl-CoA <=> CoA + 3-Oxopalmitoyl-CoA (R03991, EC 2.3.1.16). Catalysed by acetyl-CoA acyltransferase: B1NLA3E_18815.
Step 5: Tetradecanoyl-CoA => trans-Tetradec-2-enoyl-CoA. Reaction R03990. No gene is listed for this step.
Step 6: trans-Tetradec-2-enoyl-CoA <=> (S)-3-Hydroxytetradecanoyl-CoA. (S)-3-Hydroxytetradecanoyl-CoA <=> trans-Tetradec-2-enoyl-CoA + H2O (R04740, EC 4.2.1.17). Catalysed by enoyl-CoA hydratase: B1NLA3E_16985.
Step 7: (S)-3-Hydroxytetradecanoyl-CoA <=> 3-Oxotetradecanoyl-CoA. (S)-3-Hydroxytetradecanoyl-CoA + NAD+ <=> 3-Oxotetradecanoyl-CoA + NADH (R04739, EC 1.1.1.35). Catalysed by 3-hydroxyacyl-CoA dehydrogenase: B1NLA3E_18820.
Step 8: 3-Oxotetradecanoyl-CoA <=> Lauroyl-CoA + Acetyl-CoA. Lauroyl-CoA + Acetyl-CoA <=> CoA + 3-Oxotetradecanoyl-CoA (R03858, EC 2.3.1.16). Catalysed by acetyl-CoA acyltransferase: B1NLA3E_18815.
Step 9: Lauroyl-CoA => 2-trans-Dodecenoyl-CoA. Reaction R03857. No gene is listed for this step.
Step 10: 2-trans-Dodecenoyl-CoA <=> (S)-3-Hydroxydodecanoyl-CoA. (S)-3-Hydroxydodecanoyl-CoA <=> 2-trans-Dodecenoyl-CoA + H2O (R04170, EC 4.2.1.17). Catalysed by enoyl-CoA hydratase: B1NLA3E_16985.
Step 11: (S)-3-Hydroxydodecanoyl-CoA <=> 3-Oxododecanoyl-CoA. (S)-3-Hydroxydodecanoyl-CoA + NAD+ <=> 3-Oxododecanoyl-CoA + NADH + H+ (R04741, EC 1.1.1.35). Catalysed by 3-hydroxyacyl-CoA dehydrogenase: B1NLA3E_18820.
Step 12: 3-Oxododecanoyl-CoA <=> Decanoyl-CoA + Acetyl-CoA. Decanoyl-CoA + Acetyl-CoA <=> CoA + 3-Oxododecanoyl-CoA (R04742, EC 2.3.1.16). Catalysed by acetyl-CoA acyltransferase: B1NLA3E_18815.
Step 13: Decanoyl-CoA => trans-Dec-2-enoyl-CoA. Reaction R04754. No gene is listed for this step.
Step 14: trans-Dec-2-enoyl-CoA <=> (S)-Hydroxydecanoyl-CoA. (S)-Hydroxydecanoyl-CoA <=> trans-Dec-2-enoyl-CoA + H2O (R04744, EC 4.2.1.17). Catalysed by enoyl-CoA hydratase: B1NLA3E_16985.
Step 15: (S)-Hydroxydecanoyl-CoA <=> 3-Oxodecanoyl-CoA. (S)-Hydroxydecanoyl-CoA + NAD+ <=> 3-Oxodecanoyl-CoA + NADH + H+ (R04743, EC 1.1.1.35). Catalysed by 3-hydroxyacyl-CoA dehydrogenase: B1NLA3E_18820.
Step 16: 3-Oxodecanoyl-CoA <=> Octanoyl-CoA + Acetyl-CoA. Octanoyl-CoA + Acetyl-CoA <=> CoA + 3-Oxodecanoyl-CoA (R03778, EC 2.3.1.16). Catalysed by acetyl-CoA acyltransferase: B1NLA3E_18815.
Step 17: Octanoyl-CoA => trans-Oct-2-enoyl-CoA. Reaction R03777. No gene is listed for this step.
Step 18: trans-Oct-2-enoyl-CoA <=> (S)-3-Hydroxyoctanoyl-CoA. (S)-3-Hydroxyoctanoyl-CoA <=> trans-Oct-2-enoyl-CoA + H2O (R04746, EC 4.2.1.17). Catalysed by enoyl-CoA hydratase: B1NLA3E_16985.
Step 19: (S)-3-Hydroxyoctanoyl-CoA <=> 3-Oxooctanoyl-CoA. (S)-3-Hydroxyoctanoyl-CoA + NAD+ <=> 3-Oxooctanoyl-CoA + NADH + H+ (R04745, EC 1.1.1.35). Catalysed by 3-hydroxyacyl-CoA dehydrogenase: B1NLA3E_18820.
Step 20: 3-Oxooctanoyl-CoA <=> Hexanoyl-CoA + Acetyl-CoA. Hexanoyl-CoA + Acetyl-CoA <=> CoA + 3-Oxooctanoyl-CoA (R04747, EC 2.3.1.16). Catalysed by acetyl-CoA acyltransferase: B1NLA3E_18815.
Step 21: Hexanoyl-CoA => trans-Hex-2-enoyl-CoA. Hexanoyl-CoA + FAD <=> trans-Hex-2-enoyl-CoA + FADH2 (R04751, EC 1.3.8.1). Catalysed by butyryl-CoA dehydrogenase: B1NLA3E_21650.
Step 22: trans-Hex-2-enoyl-CoA <=> (S)-Hydroxyhexanoyl-CoA. Reaction R04749. No gene is listed for this step.
Step 23: (S)-Hydroxyhexanoyl-CoA <=> 3-Oxohexanoyl-CoA. (S)-Hydroxyhexanoyl-CoA + NAD+ <=> 3-Oxohexanoyl-CoA + NADH + H+ (R04748, EC 1.1.1.35). Catalysed by 3-hydroxyacyl-CoA dehydrogenase: B1NLA3E_18820.
Step 24: 3-Oxohexanoyl-CoA <=> Butanoyl-CoA + Acetyl-CoA. Acetyl-CoA + Butanoyl-CoA <=> CoA + 3-Oxohexanoyl-CoA (R01177, EC 2.3.1.16, 2.3.1.9). Catalysed by acetyl-CoA C-acetyltransferase: B1NLA3E_20505, B1NLA3E_21665; acetyl-CoA acyltransferase: B1NLA3E_18815.
Step 25: Butanoyl-CoA => Crotonoyl-CoA. Butanoyl-CoA + FAD <=> FADH2 + Crotonoyl-CoA (R01175, EC 1.3.8.1). Catalysed by butyryl-CoA dehydrogenase: B1NLA3E_21650.
Step 26: Crotonoyl-CoA <=> (S)-3-Hydroxybutanoyl-CoA. (S)-3-Hydroxybutanoyl-CoA <=> Crotonoyl-CoA + H2O (R03026, EC 4.2.1.17). Catalysed by enoyl-CoA hydratase: B1NLA3E_16985.
Step 27: (S)-3-Hydroxybutanoyl-CoA <=> Acetoacetyl-CoA. (S)-3-Hydroxybutanoyl-CoA + NAD+ <=> Acetoacetyl-CoA + NADH + H+ (R01975, EC 1.1.1.35). Catalysed by 3-hydroxyacyl-CoA dehydrogenase: B1NLA3E_18820.
Step 28: Acetoacetyl-CoA <=> Acetyl-CoA. 2 Acetyl-CoA <=> CoA + Acetoacetyl-CoA (R00238, EC 2.3.1.16, 2.3.1.9). Catalysed by acetyl-CoA C-acetyltransferase: B1NLA3E_20505, B1NLA3E_21665; acetyl-CoA acyltransferase: B1NLA3E_18815.

## Further reactions
- Hexadecanoic acid <=> Palmitoyl-CoA. ATP + Hexadecanoic acid + CoA <=> AMP + Palmitoyl-CoA + Diphosphate (R01280, EC 6.2.1.3). Catalysed by long-chain-fatty-acid---CoA ligase: B1NLA3E_04030, B1NLA3E_17005.
- Primary alcohol <=> Aldehyde. Primary alcohol + NAD+ <=> Aldehyde + NADH + H+ (R00623, EC 1.1.1.1). Catalysed by acetaldehyde dehydrogenase / alcohol dehydrogenase: B1NLA3E_07135, B1NLA3E_09900; alcohol dehydrogenase, propanol-preferring: B1NLA3E_10160.

## Modules complete in this genome
- beta-Oxidation, acyl-CoA synthesis (M00086)
